A KEGG organism pathway
Organism: Staphylococcus haemolyticus Sh29/312/L2 (Prokaryotes > Bacteria > Bacilli > Staphylococcus)
Projected from a reference pathway through KEGG orthologs, so not all of it need apply to this organism.

Reactions:
Phosphatidate => CDP-diacylglycerol. CTP + Phosphatidate <=> Diphosphate + CDP-diacylglycerol (R01799, EC 2.7.7.41). Catalysed by phosphatidate cytidylyltransferase: cdsA (ShL2_01586).
1,2-Diacyl-sn-glycerol => Phosphatidate. ATP + 1,2-Diacyl-sn-glycerol <=> ADP + Phosphatidate (R02240, EC 2.7.1.107). Catalysed by diacylglycerol kinase (ATP): ShL2_00941.
sn-Glycero-3-phosphocholine => sn-Glycerol 3-phosphate + Choline. sn-Glycero-3-phosphocholine + H2O <=> Choline + sn-Glycerol 3-phosphate (R01030, EC 3.1.4.46). Catalysed by glycerophosphoryl diester phosphodiesterase: ShL2_01702, ShL2_01090, ugpQ_1 (ShL2_00031), glpQ (ShL2_01853).
sn-Glycerol 3-phosphate <=> Glycerone phosphate. sn-Glycerol 3-phosphate + NAD+ <=> Glycerone phosphate + NADH + H+ (R00842, EC 1.1.1.94). Catalysed by glycerol-3-phosphate dehydrogenase (NAD(P)+): gpsA (ShL2_01322).
1-Acyl-sn-glycerol 3-phosphate => Phosphatidate. Phosphatidate + CoA <=> 1-Acyl-sn-glycerol 3-phosphate + Acyl-CoA (R02241, EC 2.3.1.51). Catalysed by 1-acyl-sn-glycerol-3-phosphate acyltransferase: plsC (ShL2_01084).
sn-Glycerol 1-phosphate => Heptaprenylglyceryl phosphate. sn-Glycerol 1-phosphate + all-trans-Heptaprenyl diphosphate <=> Heptaprenylglyceryl phosphate + Diphosphate (R12699, EC 2.5.1.-). Catalysed by heptaprenylglyceryl phosphate synthase: pcrB (ShL2_00933).
Heptaprenylglycerol => Diacetylheptaprenylglycerol. Heptaprenylglycerol + 2 Acetyl-CoA <=> Diacetylheptaprenylglycerol + 2 CoA (R12701, EC 2.3.1.-). Catalysed by heptaprenylglycerol acetyltransferase: ShL2_01981.
sn-Glycerol 3-phosphate <=> Glycerone phosphate. sn-Glycerol 3-phosphate + NADP+ <=> Glycerone phosphate + NADPH + H+ (R00844, EC 1.1.1.94). Catalysed by glycerol-3-phosphate dehydrogenase (NAD(P)+): gpsA.
sn-Glycerol 3-phosphate <=> Glycerone phosphate. sn-Glycerol 3-phosphate + FAD <=> Glycerone phosphate + FADH2 (R00848, EC 1.1.5.3). Catalysed by glycerol-3-phosphate dehydrogenase: glpD (ShL2_01542).
sn-Glycerol 3-phosphate => CDP-glycerol. CTP + sn-Glycerol 3-phosphate <=> Diphosphate + CDP-glycerol (R00856, EC 2.7.7.39). Catalysed by glycerol-3-phosphate cytidylyltransferase: tagD (ShL2_02105).
sn-Glycerol 3-phosphate => 1-Acyl-sn-glycerol 3-phosphate. Acyl phosphate + sn-Glycerol 3-phosphate <=> 1-Acyl-sn-glycerol 3-phosphate + Orthophosphate (R12241, EC 2.3.1.275). Catalysed by acyl phosphate:glycerol-3-phosphate acyltransferase: plsY (ShL2_01432).
sn-Glycero-3-phosphoethanolamine => Ethanolamine + sn-Glycerol 3-phosphate. sn-Glycero-3-phosphoethanolamine + H2O <=> Ethanolamine + sn-Glycerol 3-phosphate (R01470, EC 3.1.4.46). Catalysed by glycerophosphoryl diester phosphodiesterase: ShL2_01702, ShL2_01090, ugpQ_1, glpQ.
CDP-diacylglycerol => Phosphatidylglycerophosphate. CDP-diacylglycerol + sn-Glycerol 3-phosphate <=> CMP + Phosphatidylglycerophosphate (R01801, EC 2.7.8.5). Catalysed by CDP-diacylglycerol---glycerol-3-phosphate 3-phosphatidyltransferase: pgsA (ShL2_01564).
Phosphatidylglycerol => Cardiolipin. 2 Phosphatidylglycerol <=> Cardiolipin + Glycerol (R07390, EC 2.7.8.-). Catalysed by cardiolipin synthase A/B: cls2 (ShL2_00838), cls1 (ShL2_01467).

Other genes on the map:
pldB (ShL2_01041): lysophospholipase [K01048; EC 3.1.1.5]

The pathway described above: Glycerophospholipid metabolism - Staphylococcus haemolyticus Sh29/312/L2
KEGG pathway shh00564
Class: Metabolism > Lipid metabolism
